One subsystem of AGORA2 Enterococcus faecium E3346, a genome-scale metabolic model of Enterococcus faecium E3346, version 2.01: 4 reactions and 4 genes.

- Acetoacetate + ATP + CoA -> Acetoacetyl-CoA + AMP + Diphosphate in the cytosol. Acetoacetyl Coenzyme A:Acetate Coa-Transferase (EC 6.2.1.16), encoded by OKQ_RS08020 and unknown gene.
- 2-Oxobutanoate + CoA -> Formate + Propanoyl-CoA in the cytosol. 2-Oxobutanoate formate lyase (EC 2.3.1.54), encoded by OKQ_RS06700.
- phosphate + Propanoyl-CoA -> CoA + Propanoyl phosphate in the cytosol. Phosphate acetyltransferase (EC 2.3.1.8), encoded by OKQ_RS11060.
- ADP + Propanoyl phosphate <-> ATP + Propionate in the cytosol. Propionate kinase (EC 2.7.2.1), encoded by OKQ_RS16895.

Genes: OKQ_RS08020, OKQ_RS06700, OKQ_RS16895, OKQ_RS11060

Subsystem: Propanoate metabolism